inosine-5'-phosphate biosynthesis II in Pseudomonas mandelii
Subsystem of Pseudomonas_mandelii (AuReMe/HoloInteract), a genome-scale metabolic model of Pseudomonas mandelii. It holds 5 reactions and 5 genes.

1. phosphoribosylaminoimidazole carboxylase (AIRCARBOXY-RXN)
   5-amino-1-(5-phospho-D-ribosyl)imidazole-4-carboxylate + 2 H+ <-> 5-amino-1-(5-phospho-β-D-ribosyl)imidazole + CO2  (cytosol)
   Genes: (K3369_RS00480) or (K3369_RS00475)

2. bifunctional phosphoribosylaminoimidazolecarboxamide formyltransferase/IMP cyclohydrolase (IMPCYCLOHYDROLASE-RXN)
   IMP + H2O <-> 5-formamido-1-(5-phospho-D-ribosyl)-imidazole-4-carboxamide  (cytosol)
   Genes: K3369_RS04020

3. bifunctional phosphoribosylaminoimidazolecarboxamide formyltransferase/IMP cyclohydrolase (AICARTRANSFORM-RXN)
   an N10-formyltetrahydrofolate + 5-amino-1-(5-phospho-D-ribosyl)imidazole-4-carboxamide <-> a tetrahydrofolate + 5-formamido-1-(5-phospho-D-ribosyl)-imidazole-4-carboxamide  (cytosol)
   Genes: K3369_RS04020

4. phosphoribosylaminoimidazolesuccinocarboxamide synthase (SAICARSYN-RXN)
   ATP + 5-amino-1-(5-phospho-D-ribosyl)imidazole-4-carboxylate + L-aspartate -> H+ + ADP + phosphate + 5'-phosphoribosyl-4-(N-succinocarboxamide)-5-aminoimidazole  (cytosol)
   Genes: K3369_RS08055

5. adenylosuccinate lyase (AICARSYN-RXN)
   5'-phosphoribosyl-4-(N-succinocarboxamide)-5-aminoimidazole -> fumarate + 5-amino-1-(5-phospho-D-ribosyl)imidazole-4-carboxamide  (cytosol)
   Genes: K3369_RS11410

Genes: K3369_RS11410, K3369_RS04020, K3369_RS00480, K3369_RS00475, K3369_RS08055